tarmodel019D (hongzhonglu/AlphaGEM): Glyoxylate Metabolism
Organism: an organism or community that the file does not name
3 reactions and 4 genes.
The model file names no subsystems; reactions are grouped by the subsystem or pathway that their identifiers have in BiGG, VMH, KEGG or MetaCyc, so a group may be only a fragment of its pathway.

reaction | equation | compartment | EC | gene rule | PMID
L-4-hydroxyglutamate semialdehyde dehydrogenase | L-4-Hydroxyglutamate semialdehyde + H2O + NAD+ => L-erythro-4-Hydroxyglutamate + 2 H+ + NADH | cytosol | 1.2.1.88 | 3_773 or 2_1715 | -
glyoxalate carboligase | 2 Glyoxylate + H+ <=> 2-Hydroxy-3-oxopropanoate + CO2 | cytosol | 4.1.1.47 | 3_1947 | -
glycerate kinase | ATP + (R)-Glycerate => 3-Phospho-D-glycerate + ADP + H+ | cytosol | 2.7.1.31 | 3_1946 or 3_1946 | -